One subsystem of AGORA2 Streptococcus salivarius M18, a genome-scale metabolic model of Streptococcus salivarius M18, version 2.01: 6 reactions and 8 genes.

1. D-Glutamate hydro-lyase (cyclizing)
   D-Glutamate <-> 5-Oxo-D-proline + H2O  (cytosol)
   Genes: WP_004182908.1 or SSALIVM18_RS06675

2. glutamate racemase, EC 5.1.1.3
   D-Glutamate <-> L-glutamate  (cytosol)
   Genes: 1074494.5.203.peg
   MetaNetX MNXR31606

3. L-Alanine Transaminase, EC 2.6.1.2
   2-Oxoglutarate + L-alanine <-> L-glutamate + Pyruvate  (cytosol)
   Genes: 1074494.5.1585.peg
   Rhea 19456; KEGG R00258; MetaNetX MNXR95698

4. ATP:L-glutamate 1-phosphotransferase
   ATP + L-glutamate + H+ <-> ADP + L-Glutamyl 1-phosphate  (cytosol)
   Genes: SSALIVM18_RS08990 or WP_002884739.1

5. Glutamine Synthetase, EC 6.3.1.2
   ATP + L-glutamate + Ammonium -> ADP + L-glutamine + H+ + phosphate  (cytosol)
   Genes: 1074494.5.1728_18.peg
   Rhea 16172; KEGG R00253; MetaNetX MNXR100024

6. glutamate dehydrogenase (NADP), EC 1.4.1.4
   L-glutamate + H2O + NADP+ <-> 2-Oxoglutarate + H+ + NADPH + Ammonium  (cytosol)
   Genes: 1074494.5.345_8.peg
   MetaNetX MNXR82980

Genes: 1074494.5.1585.peg, SSALIVM18_RS08990, WP_002884739.1, 1074494.5.1728_18.peg, 1074494.5.345_8.peg, WP_004182908.1, SSALIVM18_RS06675, 1074494.5.203.peg

Subsystem: Glutamate metabolism